Nitrogen metabolism in an organism or community that the file does not name
Subsystem of SRR9274701.asm1 (Gibbons-Lab/2021_microbiome_course_data), a genome-scale metabolic model of an organism or community that the file does not name. It holds 6 reactions and 3 genes.
The model file names no subsystems; reactions are grouped by the subsystem or pathway that their identifiers have in BiGG, VMH, KEGG or MetaCyc, so a group may be only a fragment of its pathway.

- Allantoin + H2O => Allantoate + H+ in the cytosol. Allantoinase (EC 3.5.2.5), no gene assigned.
- CO2 + H2O <=> Carbonic acid in the cytosol. Carboxylic acid dissociation, encoded by k141_7_13.
- 2 H+ [periplasm] + Nitrite [periplasm] + 3 Ubiquinol-8 [cytosol] => 2 H2O [periplasm] + Ammonium [periplasm] + 3 Ubiquinone-8 [cytosol]. Nitrite Reductase (Ubiquinole-8, periplasm), no gene assigned.
- H2O + 2 H+ + (-)-Ureidoglycolate => CO2 + Glyoxylate + 2 Ammonium in the cytosol. Ureidoglycolate hydrolase (EC 3.5.1.116, 3.5.3.19), no gene assigned.
- L-Glutamate + H2O + Nicotinamide adenine dinucleotide <=> 2-Oxoglutarate + 2 H+ + Nicotinamide adenine dinucleotide - reduced + Ammonia in the cytosol. Glutamate dehydrogenase (NAD) (EC 1.4.1.2, 1.4.1.3, 1.4.1.4), encoded by k141_7_27.
- 2-Oxoglutarate + 2 Reduced ferredoxin + L-Glutamine + 2 H+ => 2 Oxidized ferredoxin + 2 L-Glutamate in the cytosol. L-glutamate ferredoxin oxidoreductase (EC 1.4.7.1), encoded by k141_38_102.